SRR9222043.asm1 (Gibbons-Lab/2021_microbiome_course_data): PEP-dependent transporter
Organism: an organism or community that the file does not name
5 reactions and 13 genes.
The model file names no subsystems; reactions are grouped by the subsystem or pathway that their identifiers have in BiGG, VMH, KEGG or MetaCyc, so a group may be only a fragment of its pathway.

1. CELLBpts_2
   Cellobiose [extracellular space] + 2 H+ [cytosol] + Phosphoenolpyruvate [cytosol] → Cellobiose 6 phosphate C12H21O14P [cytosol] + Pyruvate [cytosol]
   Genes: k141_80_13 or (k141_178_7 and k141_80_13) or (k141_178_8 and k141_80_13) or (k141_196_20 and k141_80_12 and k141_80_13)

2. DACHpts
   Diacetylchitobiose [extracellular space] + Phosphoenolpyruvate [cytosol] → Diacetylchitobiose-6-phosphate [cytosol] + Pyruvate [cytosol]
   Genes: k141_178_8 and k141_196_19

3. GLCADpts
   Alpha D-glucose [extracellular space] + Phosphoenolpyruvate [cytosol] → Alpha-D-glucose 6 phosphate [cytosol] + Pyruvate [cytosol]
   Genes: k141_88_19 or (k141_177_2 and k141_184_14)

4. D-sorbitol transport via PEP:Pyr PTS (SBTpts)
   Phosphoenolpyruvate [cytosol] + D-Sorbitol [extracellular space] → Pyruvate [cytosol] + D-Sorbitol 6-phosphate [cytosol]
   Genes: k141_45_90 or (k141_194_6 and k141_194_7)

5. TGTpts
   Phosphoenolpyruvate [cytosol] + Tagatose [extracellular space] → Pyruvate [cytosol] + D-Tagatose 6-phosphate [cytosol]
   Genes: k141_126_51